AGORA2 Escherichia coli KTE142: Purine synthesis
Organism: Escherichia coli KTE142
13 reactions and 12 genes.

1. adenylsuccinate lyase, EC 4.3.2.2
   N6-(1,2-Dicarboxyethyl)-AMP <=> AMP + Fumarate  (cytosol)
   Genes: (A1YU_RS19435 or WP_000423729.1) or (WP_000423729.1 or A1YU_RS19435)

2. adenylosuccinate lyase, EC 4.3.2.2
   (S)-2-[5-Amino-1-(5-phospho-D-ribosyl)imidazole-4-carboxamido]succinate <=> 5-Amino-1-(5-Phospho-D-ribosyl)imidazole-4-carboxamide + Fumarate  (cytosol)
   Genes: (WP_000423729.1 or A1YU_RS19435) or (A1YU_RS19435 or WP_000423729.1)

3. Phosphoribosylaminoimidazolecarboxamide Formyltransferase, EC 2.1.2.3
   10-Formyltetrahydrofolate + 5-Amino-1-(5-Phospho-D-ribosyl)imidazole-4-carboxamide <=> 5-Formamido-1-(5-phospho-D-ribosyl)imidazole-4-carboxamide + 5,6,7,8-Tetrahydrofolate  (cytosol)
   Genes: 1182722.3.3482_12.peg

4. IMP Cyclohydrolase, EC 2.1.2.3, 3.5.4.10
   Water + IMP <=> 5-Formamido-1-(5-phospho-D-ribosyl)imidazole-4-carboxamide  (cytosol)
   Genes: 1182722.3.3482_12.peg

5. Glutamine Phosphoribosyldiphosphate Amidotransferase, EC 2.4.2.14
   L-glutamine + Water + 5-Phospho-alpha-D-ribose 1-diphosphate => L-glutamate + Diphosphate + 5-Phospho-beta-D-ribosylamine  (cytosol)
   Genes: 1182722.3.1651.peg

6. phosphoribosylglycinamide synthetase, EC 6.3.4.13
   ATP + Glycine + 5-Phospho-beta-D-ribosylamine => ADP + N1-(5-Phospho-D-ribosyl)glycinamide + proton + hydrogenphosphate  (cytosol)
   Genes: 1182722.3.3481.peg

7. phosphoribosylglycinamide formyltransferase, irreversible, EC 2.1.2.2
   10-Formyltetrahydrofolate + N1-(5-Phospho-D-ribosyl)glycinamide => N2-Formyl-N1-(5-phospho-D-ribosyl)glycinamide + proton + 5,6,7,8-Tetrahydrofolate  (cytosol)
   Genes: 1182722.3.1860_3.peg

8. Phosphoribosylformylglycinamidine Synthase, EC 6.3.5.3
   ATP + N2-Formyl-N1-(5-phospho-D-ribosyl)glycinamide + L-glutamine + Water => ADP + 2-(Formamido)-N1-(5-phospho-D-ribosyl)acetamidine + L-glutamate + proton + hydrogenphosphate  (cytosol)
   Genes: 1182722.3.1922_5_6.peg or 1182722.3.1922_5_6.peg

9. phosphoribosylaminoimidazole synthase, EC 6.3.3.1
   ATP + 2-(Formamido)-N1-(5-phospho-D-ribosyl)acetamidine => ADP + 5-amino-1-(5-phospho-D-ribosyl)imidazole + 2 proton + hydrogenphosphate  (cytosol)
   Genes: 1182722.3.1859_8.peg

10. Phosphoribosylaminoimidazole carboxylase, EC 4.1.1.21
   5-amino-1-(5-phospho-D-ribosyl)imidazole + ATP + Bicarbonate => 5-amino-1-(5-phospho-D-ribosyl)imidazole-4-carboxylate + ADP + proton + hydrogenphosphate  (cytosol)
   Genes: 1182722.3.4470_9.peg

11. phosphoribosylaminoimidazolesuccinocarboxamide synthase, EC 6.3.2.6
   5-amino-1-(5-phospho-D-ribosyl)imidazole-4-carboxylate + L-aspartate + ATP => (S)-2-[5-Amino-1-(5-phospho-D-ribosyl)imidazole-4-carboxamido]succinate + ADP + proton + hydrogenphosphate  (cytosol)
   Genes: 1182722.3.1835_10.peg

12. GAR transformylase-T, EC 2.1.2.-
   ATP + Formate + N1-(5-Phospho-D-ribosyl)glycinamide => ADP + N2-Formyl-N1-(5-phospho-D-ribosyl)glycinamide + proton + hydrogenphosphate  (cytosol)
   Genes: A1YU_RS15995

13. Insosine Kinase, EC 2.7.1.73
   ATP + Inosine => ADP + proton + IMP  (cytosol)
   Genes: A1YU_RS00570